Pathway: Base excision repair - Burkholderia mallei 2000031063
KEGG pathway bmai03410
Organism: Burkholderia mallei 2000031063 (Prokaryotes > Bacteria > Betaproteobacteria > Burkholderia)
Derived from the reference map by orthology, which does not show that the pathway is active here.
Class: Genetic Information Processing > Replication and repair

Genes
DM57_729: endonuclease III [K10773; EC 3.2.2.-, 4.2.99.18]
DM57_12875: uracil-DNA glycosylase [K03648; EC 3.2.2.27]
DM57_1772: adenine glycosylase [K03575; EC 3.2.2.31]
DM57_1773: formamidopyrimidine-DNA glycosylase [K10563; EC 3.2.2.23, 4.2.99.18]
DM57_2020: DNA-3-methyladenine glycosylase [K01247; EC 3.2.2.21]
DM57_471: DNA-3-methyladenine glycosylase [K01247; EC 3.2.2.21]
DM57_1624: DNA-3-methyladenine glycosidase [K01246; EC 3.2.2.20]
DM57_2067: exodeoxyribonuclease III [K01142; EC 3.1.11.2]
DM57_550: exodeoxyribonuclease III [K01142; EC 3.1.11.2]
DM57_13865: DNA polymerase I [K02335; EC 2.7.7.7]
DM57_509: single-stranded DNA exonuclease [K07462; EC 3.1.-.-]
ligA (DM57_387): NAD-dependent DNA ligase LigA [K01972; EC 6.5.1.2]
